One subsystem of Path2Models BMID000000142175, a genome-scale metabolic model of Echinicola vietnamensis (strain DSM 17526 / LMG 23754 / KMM 6221): 12 reactions and 9 genes.
The model assigns no subsystems; reactions are grouped by the KEGG pathway of their KEGG reaction, so a group may be only a fragment of its pathway. Arrows are two-way because the pipeline did not curate directions.

reaction | equation | compartment | EC | gene rule | PMID
O3-acetyl-L-serine:hydrogen-sulfide 2-amino-2-carboxyethyltransferase | acetate + L-cysteine zwitterion ⇌ O-acetyl-L-serine zwitterion + hydrogen sulfide | intracellular | 2.5.1.47, 2.5.1.49, 2.5.1.65, 4.2.99.8 | Echvi_0220 | -
acetyl-CoA:L-serine O-acetyltransferase | CoA + O-acetyl-L-serine zwitterion ⇌ acetyl-CoA(4-) + L-serine | intracellular | 2.3.1.30 | Echvi_0221 or Echvi_2044 or Echvi_2964 | -
O4-succinyl-L-homoserine:hydrogen sulfide S-(3-amino-3-carboxypropyl)transferase | O-succinyl-L-homoserinate(1-) + hydrogen sulfide ⇌ homocysteine zwitterion + succinate(2-) | intracellular | 2.5.1.-, 2.5.1.48, 4.2.99.9 | Echvi_2283 | -
hydrogen-sulfide:NADP+ oxidoreductase | 3 H2O + 3 NADP(+) + hydrogen sulfide ⇌ 3 H(+) + 3 NADPH + HSO(3)(-) | intracellular | 1.8.1.2, 1.8.2.2 | Echvi_0981 | -
adenosine 3',5'-bisphosphate,sulfite:oxidized-thioredoxin oxidoreductase (3'-phosphoadenosine-5'-phosphosulfate -forming) | H(+) + thioredoxin disulfide + adenosine 3',5'-bisphosphate + HSO(3)(-) ⇌ thioredoxin + 3'-phosphoadenosine-5'-phosphosulfate | intracellular | 1.8.4.8 | Echvi_0984 | -
3'-Phospho-5'-adenylyl sulfate 3'-phosphohydrolase | H2O + 3'-phosphoadenosine-5'-phosphosulfate ⇌ adenosine 5'-phosphosulfate + phosphate | intracellular | 3.1.3.7 | Echvi_4407 | -
ATP:sulfate adenylyltransferase | H(+) + ATP + sulfate ⇌ diphosphate(3-) + adenosine 5'-phosphosulfate | intracellular | 2.7.7.4 | Echvi_0983 | -
ATP:adenylylsulfate 3'-phosphotransferase | H(+) + 3'-phosphoadenosine-5'-phosphosulfate + ADP ⇌ adenosine 5'-phosphosulfate + ATP | intracellular | 2.7.1.25 | Echvi_4407 | -
ADP:sulfate adenylyltransferase | H(+) + sulfate + ADP ⇌ adenosine 5'-phosphosulfate + phosphate | intracellular | 2.7.7.5 | Echvi_0983 | -
Adenylylsulfate sulfohydrolase | H2O + adenosine 5'-phosphosulfate ⇌ 2 H(+) + AMP + sulfate | intracellular | 3.6.2.1 | Echvi_0983 | -
Hydrogen-sulfide:ferredoxin oxidoreductase | 8 H(+) + 3 reduced ferredoxin + HSO(3)(-) ⇌ 3 oxidized ferredoxin + 3 H2O + hydrogen sulfide | intracellular | 1.8.7.1 | Echvi_0981 | -
hydrogen-sulfide:acceptor oxidoreductase | 3 H2O + hydrogen sulfide + an oxidized electron acceptor ⇌ 6 H(+) + AH2 + HSO(3)(-) | intracellular | 1.8.99.1 | Echvi_0981 | -

Subsystem: Sulfur metabolism